One subsystem of Path2Models BMID000000140614, a genome-scale metabolic model of Lactobacillus brevis (strain ATCC 367 / JCM 1170): 4 reactions and 3 genes.
The model assigns no subsystems; reactions are grouped by the KEGG pathway of their KEGG reaction, so a group may be only a fragment of its pathway. Arrows are two-way because the pipeline did not curate directions.

1. D-glyceraldehyde-3-phosphate aldose-ketose-isomerase, EC 5.3.1.1
   glycerone phosphate ⇌ D-glyceraldehyde 3-phosphate  (intracellular)
   Genes: LVIS_0663 or MetaCyc_GJ8S_663_MONOMER

2. 1D-myo-Inositol 3-phosphate phosphohydrolase, EC 3.1.3.25
   H2O + 1D-myo-inositol 3-phosphate(2-) ⇌ myo-inositol + phosphate  (intracellular)
   Genes: LVIS_1404

3. 1D-myo-Inositol 4-phosphate phosphohydrolase, EC 3.1.3.25
   H2O + 1D-myo-inositol 4-phosphate(2-) ⇌ myo-inositol + phosphate  (intracellular)
   Genes: LVIS_1404

4. 1D-myo-Inositol 1-phosphate phosphohydrolase, EC 3.1.3.25
   H2O + 1D-myo-inositol 1-phosphate(2-) ⇌ myo-inositol + phosphate  (intracellular)
   Genes: LVIS_1404

Subsystem: Inositol phosphate metabolism